EMBL GEMs Prevotella disiens JCM 6334 ATCC 29426: Oxidative Phosphorylation
Organism: Prevotella disiens JCM 6334 ATCC 29426
6 reactions and 8 genes.
The model file names no subsystems; reactions are grouped by the subsystem or pathway that their identifiers have in BiGG, VMH, KEGG or MetaCyc, so a group may be only a fragment of its pathway.

1. Calcium transport via ABC system (CA2abc), EC 3.6.3.8
   ATP [cytosol] + H2O [cytosol] + Calcium [extracellular space] => ADP [cytosol] + Calcium [cytosol] + H+ [cytosol] + Phosphate [cytosol]
   Genes: WP_081784115.1

2. Cytochrome oxidase bd (ubiquinol-8: 2 protons) (CYTBD)
   2 H+ [cytosol] + 0.5 O2 [cytosol] + Ubiquinol-8 [cytosol] => H2O [cytosol] + Ubiquinone-8 [cytosol] + 2 H+ [extracellular space]
   Genes: DYI03_RS11820 and DYI03_RS11825

3. Cytochrome oxidase bd (menaquinol-8: 2 protons) (periplasm) (CYTBD2pp)
   2 H+ [cytosol] + Menaquinol 8 [cytosol] + 0.5 O2 [cytosol] => H2O [cytosol] + Menaquinone 8 [cytosol] + 2 H+ [periplasm]
   Genes: DYI03_RS11820 and DYI03_RS11825

4. Cytochrome oxidase bd (ubiquinol-8: 2 protons) (periplasm) (CYTBDpp)
   2 H+ [cytosol] + 0.5 O2 [cytosol] + Ubiquinol-8 [cytosol] => H2O [cytosol] + Ubiquinone-8 [cytosol] + 2 H+ [periplasm]
   Genes: DYI03_RS11820 and DYI03_RS11825

5. NADH dehydrogenase (ubiquinone-8 ) (NADH5)
   H+ + Nicotinamide adenine dinucleotide - reduced + Ubiquinone-8 => Nicotinamide adenine dinucleotide + Ubiquinol-8  (cytosol)
   Genes: DYI03_RS06655

6. Thioredoxin reductase (NADPH) (TRDR), EC 1.8.1.9
   H+ + Nicotinamide adenine dinucleotide phosphate - reduced + Oxidized thioredoxin => Nicotinamide adenine dinucleotide phosphate + Reduced thioredoxin  (cytosol)
   Genes: DYI03_RS03380 or trxB or ahpF or (trxA and trxB) or (DYI03_RS03380 and trxB)

Genes: WP_081784115.1, DYI03_RS11820, DYI03_RS11825, DYI03_RS06655, DYI03_RS03380, trxB, ahpF, trxA